# Cardiolipin Biosynthesis CL(18:1(9Z)/16:0/18:1(9Z)/20:4(5Z,8Z,11Z,14Z)) (SMP0094367, PW095388)

Organism: Rattus norvegicus
Category: Metabolic

## Description
Cardiolipin (CL) is an important component of the inner mitochondrial membrane where it constitutes about 20% of the total lipid composition. It is essential for the optimal function of numerous enzymes that are involved in mitochondrial energy metabolism (Wikipedia). Cardiolipin biosynthesis occurs mainly in the mitochondria, but there also exists an alternative synthesis route for CDP-diacylglycerol that takes place in the endoplasmic reticulum. This second route may supplement this pathway. All membrane-localized enzymes are coloured dark green in the image. First, dihydroxyacetone phosphate (or glycerone phosphate) from glycolysis is used by the cytosolic enzyme glycerol-3-phosphate dehydrogenase [NAD(+)] to synthesize sn-glycerol 3-phosphate. Second, the mitochondrial outer membrane enzyme glycerol-3-phosphate acyltransferase esterifies an acyl-group to the sn-1 position of sn-glycerol 3-phosphate to form 1-acyl-sn-glycerol 3-phosphate (lysophosphatidic acid or LPA). Third, the enzyme 1-acyl-sn-glycerol-3-phosphate acyltransferase converts LPA into phosphatidic acid (PA or 1,2-diacyl-sn-glycerol 3-phosphate) by esterifying an acyl-group to the sn-2 position of the glycerol backbone. PA is then transferred to the inner mitochondrial membrane to continue cardiolipin synthesis. Fourth, magnesium-dependent phosphatidate cytidylyltransferase catalyzes the conversion of PA into CDP-diacylglycerol. Fifth, CDP-diacylglycerol--glycerol-3-phosphate 3-phosphatidyltransferase synthesizes phosphatidylglycerophosphate (PGP). Sixth, phosphatidylglycerophosphatase and protein-tyrosine phosphatase dephosphorylates PGP to form phosphatidylglycerol (PG). Last, cardiolipin synthase catalyzes the synthesis of cardiolipin by transferring a phosphatidyl group from a second CDP-diacylglycerol to PG. It requires a divalent metal cation cofactor.

## Reactions and transport
1. NADH + Dihydroxyacetone phosphate + Hydrogen Ion => NAD + Glycerol 3-phosphate; enzyme: Glycerol-3-phosphate dehydrogenase [NAD(+)], cytoplasmic (Gpd1l)
2. Oleoyl-CoA + Glycerol 3-phosphate => Coenzyme A + LPA(18:1(9Z)/0:0); enzyme: Glycerol-3-phosphate acyltransferase 2, mitochondrial (Gpat2)
3. LPA(18:1(9Z)/0:0) + Palmityl-CoA => Coenzyme A + PA(18:1(9Z)/16:0); enzyme: 1-acylglycerol-3-phosphate O-acyltransferase 1
4. Transport: PA(18:1(9Z)/16:0) [Mitochondrial Outer Membrane] => PA(18:1(9Z)/16:0) [Mitochondrial Inner Membrane]
5. PA(18:1(9Z)/16:0) + Cytidine triphosphate => CDP-DG(18:1(9Z)/16:0) + Pyrophosphate; enzyme: Phosphatidate cytidylyltransferase (Cds2); EC 2.7.7.41
6. CDP-DG(18:1(9Z)/16:0) + Glycerol 3-phosphate => Cytidine monophosphate + PGP(18:1(9Z)/16:0); enzyme: CDP-diacylglycerol--glycerol-3-phosphate 3-phosphatidyltransferase (Pgs1); EC 2.7.8.5
7. PGP(18:1(9Z)/16:0) + Water => PG(18:1(9Z)/16:0) + Phosphate; enzyme: Phosphatidylglycerophosphatase and protein-tyrosine phosphatase 1 (Ptpmt1)
8. CDP-DG(18:1(9Z)/20:4(5Z,8Z,11Z,14Z)) + PG(18:1(9Z)/16:0) => Cytidine monophosphate + CL(18:1(9Z)/16:0/18:1(9Z)/20:4(5Z,8Z,11Z,14Z)); enzyme: Cardiolipin synthase (CMP-forming) (Crls1)

## Linked pathways
Glycolysis via Dihydroxyacetone phosphate

## Proteins
Phosphatidate cytidylyltransferase (Cds2, G3V8W2); Phosphatidylglycerophosphatase and protein-tyrosine phosphatase 1 (Ptpmt1, G3V7B6); CDP-diacylglycerol--glycerol-3-phosphate 3-phosphatidyltransferase (Pgs1, D4A5W8); Cardiolipin synthase (CMP-forming) (Crls1, Q5U2V5); Glycerol-3-phosphate dehydrogenase [NAD(+)] (Gpd1l, D3ZAP9); Glycerol-3-phosphate acyltransferase 2, mitochondrial (Gpat2, D3ZI76); 1-acylglycerol-3-phosphate O-acyltransferase 1

## Metabolites
CDP-DG(18:1(9Z)/16:0); CDP-DG(18:1(9Z)/20:4(5Z,8Z,11Z,14Z)); CL(18:1(9Z)/16:0/18:1(9Z)/20:4(5Z,8Z,11Z,14Z)); Coenzyme A; Cytidine monophosphate; Cytidine triphosphate; Dihydroxyacetone phosphate; Glycerol 3-phosphate; Hydrogen Ion; LPA(18:1(9Z)/0:0); NAD; NADH; Oleoyl-CoA; PA(18:1(9Z)/16:0); PG(18:1(9Z)/16:0); PGP(18:1(9Z)/16:0); Palmityl-CoA; Phosphate; Pyrophosphate; Water